Fatty acid metabolism - Chlamydia trachomatis L2b/LST
KEGG pathway ctrl01212
Organism: Chlamydia trachomatis L2b/LST (Prokaryotes > Bacteria > Chlamydiota > Chlamydia)
Projected from a reference pathway through KEGG orthologs, so not all of it need apply to this organism.
Class: Pathway map

[Fatty acid biosynthesis, elongation (module M00083, complete in this genome)]
1) Acetyl-[acyl-carrier protein] + Malonyl-[acyl-carrier protein] => Acetoacetyl-[acp]. Acetyl-[acyl-carrier protein] + Malonyl-[acyl-carrier protein] <=> Acetoacetyl-[acp] + CO2 + Acyl-carrier protein (R04355, EC 2.3.1.179). Catalysed by 3-oxoacyl-[acyl-carrier-protein] synthase II: L2BLST_00818.
2) Acetoacetyl-[acp] => (3R)-3-Hydroxybutanoyl-[acyl-carrier protein]. (3R)-3-Hydroxybutanoyl-[acyl-carrier protein] + NADP+ <=> Acetoacetyl-[acp] + NADPH + H+ (R04533, EC 1.1.1.100). Catalysed by 3-oxoacyl-[acyl-carrier protein] reductase: L2BLST_00242.
3) (3R)-3-Hydroxybutanoyl-[acyl-carrier protein] => But-2-enoyl-[acyl-carrier protein]. (3R)-3-Hydroxybutanoyl-[acyl-carrier protein] <=> But-2-enoyl-[acyl-carrier protein] + H2O (R04428, EC 4.2.1.59). Catalysed by 3-hydroxyacyl-[acyl-carrier-protein] dehydratase: L2BLST_00558.
4) But-2-enoyl-[acyl-carrier protein] => Butyryl-[acp]. Butyryl-[acp] + NAD+ <=> But-2-enoyl-[acyl-carrier protein] + NADH + H+ (R04429, EC 1.3.1.9). Catalysed by enoyl-[acyl-carrier protein] reductase I: L2BLST_00105. Alternatively: Butyryl-[acp] + NADP+ <=> But-2-enoyl-[acyl-carrier protein] + NADPH + H+ (R04430, EC 1.3.1.10). Catalysed by enoyl-[acyl-carrier protein] reductase I: L2BLST_00105.
5) Butyryl-[acp] + Malonyl-[acyl-carrier protein] => 3-Oxohexanoyl-[acp]. Butyryl-[acp] + Malonyl-[acyl-carrier protein] <=> 3-Oxohexanoyl-[acp] + CO2 + Acyl-carrier protein (R04952, EC 2.3.1.179). Catalysed by 3-oxoacyl-[acyl-carrier-protein] synthase II: L2BLST_00818.
6) 3-Oxohexanoyl-[acp] => (3R)-3-Hydroxyhexanoyl-[acyl-carrier protein]. (3R)-3-Hydroxyhexanoyl-[acyl-carrier protein] + NADP+ <=> 3-Oxohexanoyl-[acp] + NADPH + H+ (R04953, EC 1.1.1.100). Catalysed by 3-oxoacyl-[acyl-carrier protein] reductase: L2BLST_00242.
7) (3R)-3-Hydroxyhexanoyl-[acyl-carrier protein] => trans-Hex-2-enoyl-[acp]. (3R)-3-Hydroxyhexanoyl-[acyl-carrier protein] <=> trans-Hex-2-enoyl-[acp] + H2O (R04954, EC 4.2.1.59). Catalysed by 3-hydroxyacyl-[acyl-carrier-protein] dehydratase: L2BLST_00558.
8) trans-Hex-2-enoyl-[acp] => Hexanoyl-[acp]. Hexanoyl-[acp] + NAD+ <=> trans-Hex-2-enoyl-[acp] + NADH + H+ (R04955, EC 1.3.1.9). Catalysed by enoyl-[acyl-carrier protein] reductase I: L2BLST_00105. Alternatively: Hexanoyl-[acp] + NADP+ <=> trans-Hex-2-enoyl-[acp] + NADPH + H+ (R04956, EC 1.3.1.10). Catalysed by enoyl-[acyl-carrier protein] reductase I: L2BLST_00105.
9) Hexanoyl-[acp] + Malonyl-[acyl-carrier protein] => 3-Oxooctanoyl-[acp]. Hexanoyl-[acp] + Malonyl-[acyl-carrier protein] <=> 3-Oxooctanoyl-[acp] + CO2 + Acyl-carrier protein (R04957, EC 2.3.1.179). Catalysed by 3-oxoacyl-[acyl-carrier-protein] synthase II: L2BLST_00818.
10) 3-Oxooctanoyl-[acp] => (3R)-3-Hydroxyoctanoyl-[acyl-carrier protein]. (3R)-3-Hydroxyoctanoyl-[acyl-carrier protein] + NADP+ <=> 3-Oxooctanoyl-[acp] + NADPH + H+ (R04536, EC 1.1.1.100). Catalysed by 3-oxoacyl-[acyl-carrier protein] reductase: L2BLST_00242.
11) (3R)-3-Hydroxyoctanoyl-[acyl-carrier protein] => trans-Oct-2-enoyl-[acp]. (3R)-3-Hydroxyoctanoyl-[acyl-carrier protein] <=> trans-Oct-2-enoyl-[acp] + H2O (R04537, EC 4.2.1.59). Catalysed by 3-hydroxyacyl-[acyl-carrier-protein] dehydratase: L2BLST_00558.
12) trans-Oct-2-enoyl-[acp] => Octanoyl-[acp]. Octanoyl-[acp] + NAD+ <=> trans-Oct-2-enoyl-[acp] + NADH + H+ (R04958, EC 1.3.1.9). Catalysed by enoyl-[acyl-carrier protein] reductase I: L2BLST_00105. Alternatively: Octanoyl-[acp] + NADP+ <=> trans-Oct-2-enoyl-[acp] + NADPH + H+ (R04959, EC 1.3.1.10). Catalysed by enoyl-[acyl-carrier protein] reductase I: L2BLST_00105.
13) Octanoyl-[acp] + Malonyl-[acyl-carrier protein] => 3-Oxodecanoyl-[acp]. Octanoyl-[acp] + Malonyl-[acyl-carrier protein] <=> 3-Oxodecanoyl-[acp] + CO2 + Acyl-carrier protein (R04960, EC 2.3.1.179). Catalysed by 3-oxoacyl-[acyl-carrier-protein] synthase II: L2BLST_00818.
14) 3-Oxodecanoyl-[acp] => (3R)-3-Hydroxydecanoyl-[acyl-carrier protein]. (3R)-3-Hydroxydecanoyl-[acyl-carrier protein] + NADP+ <=> 3-Oxodecanoyl-[acp] + NADPH (R04534, EC 1.1.1.100). Catalysed by 3-oxoacyl-[acyl-carrier protein] reductase: L2BLST_00242.
15) (3R)-3-Hydroxydecanoyl-[acyl-carrier protein] => trans-Dec-2-enoyl-[acp]. (3R)-3-Hydroxydecanoyl-[acyl-carrier protein] <=> trans-Dec-2-enoyl-[acp] + H2O (R04535, EC 4.2.1.59). Catalysed by 3-hydroxyacyl-[acyl-carrier-protein] dehydratase: L2BLST_00558.
16) trans-Dec-2-enoyl-[acp] => Decanoyl-[acp]. Decanoyl-[acp] + NAD+ <=> trans-Dec-2-enoyl-[acp] + NADH + H+ (R04961, EC 1.3.1.9). Catalysed by enoyl-[acyl-carrier protein] reductase I: L2BLST_00105. Alternatively: Decanoyl-[acp] + NADP+ <=> trans-Dec-2-enoyl-[acp] + NADPH + H+ (R04962, EC 1.3.1.10). Catalysed by enoyl-[acyl-carrier protein] reductase I: L2BLST_00105.
17) Decanoyl-[acp] + Malonyl-[acyl-carrier protein] => 3-Oxododecanoyl-[acp]. Decanoyl-[acp] + Malonyl-[acyl-carrier protein] <=> 3-Oxododecanoyl-[acp] + CO2 + Acyl-carrier protein (R04963, EC 2.3.1.179). Catalysed by 3-oxoacyl-[acyl-carrier-protein] synthase II: L2BLST_00818.
18) 3-Oxododecanoyl-[acp] => (3R)-3-Hydroxydodecanoyl-[acyl-carrier protein]. (3R)-3-Hydroxydodecanoyl-[acyl-carrier protein] + NADP+ <=> 3-Oxododecanoyl-[acp] + NADPH + H+ (R04964, EC 1.1.1.100). Catalysed by 3-oxoacyl-[acyl-carrier protein] reductase: L2BLST_00242.
19) (3R)-3-Hydroxydodecanoyl-[acyl-carrier protein] => trans-Dodec-2-enoyl-[acp]. (3R)-3-Hydroxydodecanoyl-[acyl-carrier protein] <=> trans-Dodec-2-enoyl-[acp] + H2O (R04965, EC 4.2.1.59). Catalysed by 3-hydroxyacyl-[acyl-carrier-protein] dehydratase: L2BLST_00558.
20) trans-Dodec-2-enoyl-[acp] => Dodecanoyl-[acyl-carrier protein]. Dodecanoyl-[acyl-carrier protein] + NAD+ <=> trans-Dodec-2-enoyl-[acp] + NADH + H+ (R04724, EC 1.3.1.9). Catalysed by enoyl-[acyl-carrier protein] reductase I: L2BLST_00105. Alternatively: Dodecanoyl-[acyl-carrier protein] + NADP+ <=> trans-Dodec-2-enoyl-[acp] + NADPH + H+ (R04725, EC 1.3.1.10). Catalysed by enoyl-[acyl-carrier protein] reductase I: L2BLST_00105.
21) Dodecanoyl-[acyl-carrier protein] + Malonyl-[acyl-carrier protein] => 3-Oxotetradecanoyl-[acp]. Dodecanoyl-[acyl-carrier protein] + Malonyl-[acyl-carrier protein] <=> 3-Oxotetradecanoyl-[acp] + CO2 + Acyl-carrier protein (R04726, EC 2.3.1.179). Catalysed by 3-oxoacyl-[acyl-carrier-protein] synthase II: L2BLST_00818.
22) 3-Oxotetradecanoyl-[acp] => (3R)-3-Hydroxytetradecanoyl-[acyl-carrier protein]. (3R)-3-Hydroxytetradecanoyl-[acyl-carrier protein] + NADP+ <=> 3-Oxotetradecanoyl-[acp] + NADPH + H+ (R04566, EC 1.1.1.100). Catalysed by 3-oxoacyl-[acyl-carrier protein] reductase: L2BLST_00242.
23) (3R)-3-Hydroxytetradecanoyl-[acyl-carrier protein] => trans-Tetradec-2-enoyl-[acp]. (3R)-3-Hydroxytetradecanoyl-[acyl-carrier protein] <=> trans-Tetradec-2-enoyl-[acp] + H2O (R04568, EC 4.2.1.59). Catalysed by 3-hydroxyacyl-[acyl-carrier-protein] dehydratase: L2BLST_00558.
24) trans-Tetradec-2-enoyl-[acp] => Tetradecanoyl-[acp]. Tetradecanoyl-[acp] + NAD+ <=> trans-Tetradec-2-enoyl-[acp] + NADH + H+ (R04966, EC 1.3.1.9). Catalysed by enoyl-[acyl-carrier protein] reductase I: L2BLST_00105. Alternatively: Tetradecanoyl-[acp] + NADP+ <=> trans-Tetradec-2-enoyl-[acp] + NADPH + H+ (R04967, EC 1.3.1.10). Catalysed by enoyl-[acyl-carrier protein] reductase I: L2BLST_00105.
25) Tetradecanoyl-[acp] + Malonyl-[acyl-carrier protein] => 3-Oxohexadecanoyl-[acp]. Tetradecanoyl-[acp] + Malonyl-[acyl-carrier protein] <=> 3-Oxohexadecanoyl-[acp] + CO2 + Acyl-carrier protein (R04968, EC 2.3.1.179). Catalysed by 3-oxoacyl-[acyl-carrier-protein] synthase II: L2BLST_00818.
26) 3-Oxohexadecanoyl-[acp] => (3R)-3-Hydroxypalmitoyl-[acyl-carrier protein]. (3R)-3-Hydroxypalmitoyl-[acyl-carrier protein] + NADP+ <=> 3-Oxohexadecanoyl-[acp] + NADPH + H+ (R04543, EC 1.1.1.100). Catalysed by 3-oxoacyl-[acyl-carrier protein] reductase: L2BLST_00242.
27) (3R)-3-Hydroxypalmitoyl-[acyl-carrier protein] => trans-Hexadec-2-enoyl-[acp]. (3R)-3-Hydroxypalmitoyl-[acyl-carrier protein] <=> trans-Hexadec-2-enoyl-[acp] + H2O (R04544, EC 4.2.1.59). Catalysed by 3-hydroxyacyl-[acyl-carrier-protein] dehydratase: L2BLST_00558.
28) trans-Hexadec-2-enoyl-[acp] => Hexadecanoyl-[acp]. Hexadecanoyl-[acp] + NAD+ <=> trans-Hexadec-2-enoyl-[acp] + NADH + H+ (R04969, EC 1.3.1.9). Catalysed by enoyl-[acyl-carrier protein] reductase I: L2BLST_00105. Alternatively: Hexadecanoyl-[acp] + NADP+ <=> trans-Hexadec-2-enoyl-[acp] + NADPH + H+ (R04970, EC 1.3.1.10). Catalysed by enoyl-[acyl-carrier protein] reductase I: L2BLST_00105.

[Fatty acid biosynthesis, initiation (module M00082, complete in this genome)]
1) Acetyl-CoA => Malonyl-CoA. ATP + Acetyl-CoA + HCO3- <=> ADP + Orthophosphate + Malonyl-CoA (R00742, EC 6.4.1.2). Catalysed by acetyl-CoA carboxylase, biotin carboxylase subunit: L2BLST_00126; acetyl-CoA carboxylase carboxyl transferase subunit alpha: L2BLST_00270; acetyl-CoA carboxylase carboxyl transferase subunit beta: L2BLST_00298; acetyl-CoA carboxylase biotin carboxyl carrier protein: L2BLST_00125.
2) Malonyl-CoA => Malonyl-[acyl-carrier protein]. Malonyl-CoA + Acyl-carrier protein <=> CoA + Malonyl-[acyl-carrier protein] (R01626, EC 2.3.1.39). Catalysed by [acyl-carrier-protein] S-malonyltransferase: L2BLST_00243.
3) From the substrate of step 1: Acetyl-CoA => Acetyl-[acyl-carrier protein]. Reaction R01624. No gene is listed for this step.
4) Acetyl-[acyl-carrier protein] + Malonyl-[acyl-carrier protein] => Acetoacetyl-[acp]. Reaction R04355 (L2BLST_00818), as in step 1 of module M00083.
  Alternative to steps 3-4: Acetyl-CoA + Malonyl-[acyl-carrier protein] => Acetoacetyl-[acp]. Acetyl-CoA + Malonyl-[acyl-carrier protein] <=> Acetoacetyl-[acp] + CoA + CO2 (R10707, EC 2.3.1.180). Catalysed by 3-oxoacyl-[acyl-carrier-protein] synthase III: L2BLST_00244.

[Further reactions]
  Hexadecanoyl-[acp] => 3-Oxostearoyl-[acp]. Hexadecanoyl-[acp] + Malonyl-[acyl-carrier protein] <=> 3-Oxostearoyl-[acp] + Acyl-carrier protein + CO2 (R07762, EC 2.3.1.179). Catalysed by 3-oxoacyl-[acyl-carrier-protein] synthase II: L2BLST_00818.
  3-Oxostearoyl-[acp] => (3R)-3-Hydroxyoctadecanoyl-[acyl-carrier protein]. 3-Oxostearoyl-[acp] + NADPH + H+ <=> (3R)-3-Hydroxyoctadecanoyl-[acyl-carrier protein] + NADP+ (R07763, EC 1.1.1.100). Catalysed by 3-oxoacyl-[acyl-carrier protein] reductase: L2BLST_00242.
  (3R)-3-Hydroxyoctadecanoyl-[acyl-carrier protein] => (2E)-Octadecenoyl-[acp]. (3R)-3-Hydroxyoctadecanoyl-[acyl-carrier protein] <=> (2E)-Octadecenoyl-[acp] + H2O (R07764, EC 2.3.1.-, 4.2.1.-). Catalysed by 3-hydroxyacyl-[acyl-carrier-protein] dehydratase: L2BLST_00558.
  (2E)-Octadecenoyl-[acp] => Octadecanoyl-[acyl-carrier protein]. (2E)-Octadecenoyl-[acp] + NADH + H+ <=> Octadecanoyl-[acyl-carrier protein] + NAD+ (R07765, EC 1.3.1.9). Catalysed by enoyl-[acyl-carrier protein] reductase I: L2BLST_00105.

[Modules complete in this genome]
  Fatty acid biosynthesis, initiation (M00082)
  Fatty acid biosynthesis, elongation (M00083)

[Related pathways]
  Citrate cycle (TCA cycle)
